One subsystem of model_Enovogranatense_root (Grupo-de-Diseno-de-Productos-y-Procesos/GEMs-E.-novogranatense), a genome-scale metabolic model of an organism or community that the file does not name: 5 reactions and 6 genes.
The model file names no subsystems; reactions are grouped by the subsystem or pathway that their identifiers have in BiGG, VMH, KEGG or MetaCyc, so a group may be only a fragment of its pathway.

- NAD + L-Malate <-> NADH + CO2 + Pyruvate in the m0. (S)-Malate:NADP+ oxidoreductase(oxaloacetate-decarboxylating) (EC 1.1.1.38, 1.1.1.39), encoded by KAJ8772156.1. Rhea 12656, 12654; KEGG R00214; MetaNetX MNXR101446.
- NADP + L-Malate <-> NADPH + CO2 + Pyruvate in the cytosol. (S)-Malate:NADP+ oxidoreductase(oxaloacetate-decarboxylating) (EC 1.1.1.40), encoded by KAJ8751267.1 or KAJ8755741.1 or KAJ8768716.1. Rhea 18256, 18254; KEGG R00216; MetaNetX MNXR101443.
- NADP + L-Malate <-> NADPH + CO2 + Pyruvate in the d0. (S)-Malate:NADP+ oxidoreductase(oxaloacetate-decarboxylating) (EC 1.1.1.40), encoded by KAJ8751267.1 or KAJ8755741.1 or KAJ8768716.1. Rhea 18256, 18254; KEGG R00216; MetaNetX MNXR101443.
- ATP + Phosphate + Pyruvate <-> PPi + AMP + Phosphoenolpyruvate + 2 H+ in the d0. ATP:pyruvate,orthophosphate phosphotransferase (EC 2.7.9.1), encoded by KAJ8766354.1. Rhea 10759; KEGG R00206; MetaNetX MNXR103107.
- CoA + H+ + L-Malate <-> H2O + Acetyl-CoA + Glyoxalate in the cytosol. L-Malate glyoxylate-lyase (CoA-acetylating) (EC 4.1.3.2, 2.3.3.9), encoded by KAJ8751990.1. Rhea 18182, 18184; KEGG R00472; MetaNetX MNXR101347.

Subsystem: Pyruvate metabolism